One subsystem of Lactobacillus plantarum strain 10CH (Tjmoutinho/Lactobacillus), a genome-scale metabolic model of Lactiplantibacillus plantarum: 3 reactions and 2 genes.
The model file names no subsystems; reactions are grouped by the subsystem or pathway that their identifiers have in BiGG, VMH, KEGG or MetaCyc, so a group may be only a fragment of its pathway.

reaction | equation | compartment | EC | gene rule | PMID
GTP 7,8-8,9-dihydrolase | H2O + GTP => Formate + H+ + 7,8-Dihydroneopterin 3'-triphosphate | cytosol | 3.5.4.16 | 1590_._385_._peg_._2122 or 1590_._385_._peg_._2037 | -
1,4-dihydroxy-2-naphthoate octaprenyltransferase | 1-4-Dihydroxy-2-naphthoate + Farnesylfarnesylgeraniol => CO2 + PPi + 2-Demethylmenaquinol 8 | cytosol | 2.5.1.74 | - | -
S-adenosylmethione:2-demthylmenaquinole methyltransferase (menaquinone 8) | S-Adenosyl-L-methionine + 2-Demethylmenaquinol 8 => S-Adenosyl-homocysteine + H+ + Menaquinol 8 | cytosol | 2.1.1.163 | - | -

Genes: 1590_._385_._peg_._2122, 1590_._385_._peg_._2037

Subsystem: superpathway of chorismate metabolism